One subsystem of Pseudomonas_aeruginosa_H47921_SEED_model (liaochen1988/Source_code_for_Pseudomonas_Metabolomics_Paper), a genome-scale metabolic model of Pseudomonas aeruginosa: 10 reactions and 14 genes.
The model file names no subsystems; reactions are grouped by the subsystem or pathway that their identifiers have in BiGG, VMH, KEGG or MetaCyc, so a group may be only a fragment of its pathway.

1. (S)-3-Hydroxybutanoyl-CoA:NADP+ oxidoreductase, EC 1.1.1.157
   NADP + (S)-3-Hydroxybutyryl-CoA <=> NADPH + H+ + Acetoacetyl-CoA  (cytosol_0)
   Genes: fig|287.6621.peg.3954 or fig|287.6621.peg.3954

2. benzoate 1,2-dioxygenase, EC 1.14.12.10
   NADH + O2 + H+ + Benzoate => NAD + cis-1,2-dihydroxybenzoate  (cytosol_0)
   Genes: fig|287.6621.peg.2851 or (fig|287.6621.peg.2850 or fig|287.6621.peg.2856)

3. 1R 6S 1 6 dihydroxycyclohexa 2 4 diene 1 carboxylate NAD oxidoreductase decarboxylating, EC 1.3.1.25
   NAD + cis-1,2-dihydroxybenzoate => NADH + CO2 + Catechol  (cytosol_0)
   Genes: fig|287.6621.peg.2853

4. Catechol:oxygen 1,2-oxidoreductase(decyclizing), EC 1.13.11.1
   O2 + Catechol => 2 H+ + cis,cis-Muconate  (cytosol_0)
   Genes: fig|287.6621.peg.2862 or fig|287.6621.peg.2862

5. Protocatechuate:oxygen 3,4-oxidoreductase (decyclizing), EC 1.13.11.3
   O2 + Protocatechuate => 2 H+ + 3-Carboxy-cis,cis-muconate  (cytosol_0)
   Genes: fig|287.6621.peg.165 or fig|287.6621.peg.164

6. 2-Carboxy-2,5-dihydro-5-oxofuran-2-acetate lyase (decyclizing), EC 5.5.1.2
   4-Carboxymuconolactone <=> H+ + 3-Carboxy-cis,cis-muconate  (cytosol_0)
   Genes: fig|287.6621.peg.243

7. rxn03871, EC 3.1.2.-
   H2O + 2-Oxocyclohexane-1-carbonyl-CoA <=> 2 H+ + Pimeloyl-CoA  (cytosol_0)
   Genes: fig|287.6621.peg.1511

8. 4-Carboxymuconolactone carboxy-lyase, EC 4.1.1.44
   H+ + 4-Carboxymuconolactone => CO2 + 3-oxoadipate-enol-lactone  (cytosol_0)
   Genes: fig|287.6621.peg.245 or fig|287.6621.peg.5276

9. 4-Carboxymethylbut-3-en-4-olide enol-lactonohydrolase, EC 3.1.1.24
   H2O + 3-oxoadipate-enol-lactone => H+ + 3-Oxoadipate  (cytosol_0)
   Genes: fig|287.6621.peg.583 or fig|287.6621.peg.244

10. rxn03898, EC 1.14.12.10
   NADPH + O2 + H+ + Benzoate => NADP + cis-1,2-dihydroxybenzoate  (cytosol_0)
   Genes: fig|287.6621.peg.2851 or (fig|287.6621.peg.2850 or fig|287.6621.peg.2856)

Genes: fig|287.6621.peg.3954, fig|287.6621.peg.2853, fig|287.6621.peg.2862, fig|287.6621.peg.2851, fig|287.6621.peg.2850, fig|287.6621.peg.2856, fig|287.6621.peg.165, fig|287.6621.peg.164, fig|287.6621.peg.1511, fig|287.6621.peg.245, fig|287.6621.peg.5276, fig|287.6621.peg.243, fig|287.6621.peg.583, fig|287.6621.peg.244

Subsystem: Benzoate degradation